Reactions with no subsystem in Ligilactobacillus acidipiscis KCTC 13900 (part 1 of 2)
Subsystem of Lactobacillus acidipiscis KCTC 13900 (Tjmoutinho/Lactobacillus), a genome-scale metabolic model of Ligilactobacillus acidipiscis KCTC 13900. It holds 253 reactions and 202 genes.

1. N-Acyl-L-aspartate amidohydrolase (rxn00390_c), EC 3.5.1.15
   H2O + N-Acyl-L-aspartate ⇌ L-Aspartate + Carboxylic acid  (cytosol)
   Genes: 1046599_._3_._peg_._960

2. aminopeptidase (rxn12637_c), EC 3.4.13.18
   H2O + gly-asp-L ⇌ Glycine + L-Aspartate  (cytosol)
   Genes: (1046599_._3_._peg_._1086 or 1046599_._3_._peg_._673) or (1046599_._3_._peg_._122 or 1046599_._3_._peg_._123)

3. Gly-Phe aminopeptidase (rxn12846_c), EC 3.4.11.2
   H2O + Gly-Phe ⇌ Glycine + L-Phenylalanine  (cytosol)
   Genes: (1046599_._3_._peg_._1086 or 1046599_._3_._peg_._673) or (1046599_._3_._peg_._122 or 1046599_._3_._peg_._123)

4. aminopeptidase (rxn12641_c), EC 3.4.13.18
   H2O + L-alanylglycine ⇌ Glycine + L-Alanine  (cytosol)
   Genes: (1046599_._3_._peg_._1086 or 1046599_._3_._peg_._673) or (1046599_._3_._peg_._122 or 1046599_._3_._peg_._123)

5. Gly-Try aminopeptidase (rxn12847_c), EC 3.4.11.2
   H2O + Gly-Tyr ⇌ Glycine + L-Tyrosine  (cytosol)
   Genes: (1046599_._3_._peg_._1086 or 1046599_._3_._peg_._673) or (1046599_._3_._peg_._122 or 1046599_._3_._peg_._123)

6. aminopeptidase (rxn12646_c), EC 3.4.13.18
   H2O + Gly-Gln ⇌ Glycine + L-Glutamine  (cytosol)
   Genes: (1046599_._3_._peg_._1086 or 1046599_._3_._peg_._673) or (1046599_._3_._peg_._122 or 1046599_._3_._peg_._123)

7. Gly-Cys aminopeptidase (rxn12844_c), EC 3.4.11.2
   H2O + Gly-Cys ⇌ Glycine + L-Cysteine  (cytosol)
   Genes: (1046599_._3_._peg_._1086 or 1046599_._3_._peg_._673) or (1046599_._3_._peg_._122 or 1046599_._3_._peg_._123)

8. methionyl aminopeptidase (rxn12634_c)
   H2O + gly-glu-L ⇌ L-Glutamate + Glycine  (cytosol)
   Genes: (1046599_._3_._peg_._1086 or 1046599_._3_._peg_._673) or (1046599_._3_._peg_._122 or 1046599_._3_._peg_._123)

9. 10-Formyltetrahydrofolate:L-glutamate ligase (ADP-forming) (rxn01210_c), EC 6.3.2.12, 6.3.2.17
   ATP + L-Glutamate + 10-Formyltetrahydrofolate → ADP + Phosphate + H+ + 10-Formyl-THF-L-glutamate  (cytosol)
   Genes: 1046599_._3_._peg_._264 and 1046599_._3_._peg_._264

10. methionyl aminopeptidase (rxn12640_c)
   H2O + ala-L-glu-L ⇌ L-Glutamate + L-Alanine  (cytosol)
   Genes: (1046599_._3_._peg_._1086 or 1046599_._3_._peg_._673) or (1046599_._3_._peg_._122 or 1046599_._3_._peg_._123)

11. 4-Hydroxy-L-glutamate:2-oxoglutarate aminotransferase (rxn02339_c), EC 2.6.1.23
   2-Oxoglutarate + 4-Hydroxy-L-glutamate ⇌ L-Glutamate + 4-Hydroxy-2-oxoglutarate  (cytosol)
   Genes: 1046599_._3_._peg_._1197 or 1046599_._3_._peg_._450 or 1046599_._3_._peg_._84

12. ATP:L-glutamate 1-phosphotransferase (rxn00181_c), EC 2.7.2.13
   ATP + L-Glutamate + H+ ⇌ ADP + L-Glutamyl 1-phosphate  (cytosol)
   Genes: 1046599_._3_._peg_._1485

13. GramPositiveBiomass auto biomass (bio1)
   41.2914 ATP + 0.00793966 NAD + 0.00793966 NADP + 0.00793966 CoA + 0.00793966 FAD + 0.00793966 Pyridoxal phosphate + 0.00793966 S-Adenosyl-L-methionine + 0.261005 L-Glutamate + 0.00793966 Heme + 0.00793966 Mn2+ + 0.409331 Glycine + 0.00793966 Zn2+ + 0.267561 L-Alanine + 0.0424026 GTP + 0.323695 L-Lysine + 0.148326 L-Aspartate + 0.00793966 GSH + 0.00793966 Sulfate + 0.193398 L-Arginine + 0.0261242 CTP + 0.261005 L-Glutamine + 0.216753 L-Serine + 0.00793966 TPP + 0.00793966 Cu2+ + 0.113498 L-Methionine + 0.0282247 UTP + 0.00793966 Ca2+ + 0.0544956 L-Tryptophan + 0.176189 L-Phenylalanine + 41.257 H+ + 0.11104 L-Tyrosine + 0.056954 L-Cysteine + 0.00793966 Tetrahydrofolate + 0.00793966 Cl- + 0.34746 L-Leucine + 0.0163677 dATP + 0.00793966 Putrescine + 0.0819482 L-Histidine + 0.161028 L-Proline + 0.148326 L-Asparagine + 0.00793966 Co2+ + 0.307716 L-Valine + 0.186842 L-Threonine + 0.00793966 Calomide + 0.00793966 10-Formyltetrahydrofolate + 0.00793966 K+ + 0.00793966 Riboflavin + 0.0105087 dGTP + 0.00793966 Mg + 0.00793966 Spermidine + 0.270429 L-Isoleucine + 0.00793966 5-Methyltetrahydrofolate + 0.0105087 dCTP + 0.0163677 TTP + 0.00793966 Siroheme + 0.00180606 Bactoprenyl diphosphate + 0.00793966 Fe2+ + 0.00793966 fe3 + 0.00180606 tcam + 0.00793966 ACP + 0.00793966 2-Demethylmenaquinone 8 + 0.00793966 Menaquinone 8 + 0.00858713 phosphatidylethanolamine dioctadecanoyl + 0.00858713 Phosphatidylglycerol dioctadecanoyl + 0.00793966 Ubiquinone-8 + 0.00180606 Peptidoglycan polymer (n subunits) + 0.00180606 glycerol teichoic acid (n=45), linked, unsubstituted + 0.00180606 glycerol teichoic acid (n=45), linked, D-ala substituted + 0.00180606 glycerol teichoic acid (n=45), linked, glucose substituted + 0.00858713 Diisoheptadecanoylphosphatidylethanolamine + 0.00858713 Dianteisoheptadecanoylphosphatidylethanolamine + 0.00858713 Diisoheptadecanoylphosphatidylglycerol + 0.00858713 Dianteisoheptadecanoylphosphatidylglycerol + 0.00180606 Stearoyllipoteichoic acid (n=24), linked, unsubstituted + 0.00180606 Isoheptadecanoyllipoteichoic acid (n=24), linked, unsubstituted + 0.00180606 Anteisoheptadecanoyllipoteichoic acid (n=24), linked, unsubstituted + 0.00180606 Stearoyllipoteichoic acid (n=24), linked, glucose substituted + 0.00180606 Isoheptadecanoyllipoteichoic acid (n=24), linked, glucose substituted + 0.00180606 Anteisoheptadecanoyllipoteichoic acid (n=24), linked, glucose substituted + 0.00180606 Stearoyllipoteichoic acid (n=24), linked, N-acetyl-D-glucosamine + 0.00180606 Isoheptadecanoyllipoteichoic acid (n=24), linked, N-acetyl-D-glucosamine + 0.00180606 Anteisoheptadecanoyllipoteichoic acid (n=24), linked, N-acetyl-D-glucosamine + 0.00180606 Stearoyllipoteichoic acid (n=24), linked, D-alanine substituted + 0.00180606 Isoheptadecanoyllipoteichoic acid (n=24), linked, D-alanine substituted + 0.00180606 Anteisoheptadecanoyllipoteichoic acid (n=24), linked, D-alanine substituted + 0.00858713 Stearoylcardiolipin (B. subtilis) + 0.00858713 Isoheptadecanoylcardiolipin (B. subtilis) + 0.00858713 Anteisoheptadecanoylcardiolipin (B. subtilis) + Protein biosynthesis + DNA replication + RNA transcription → 45.354 H2O + 41.257 ADP + 41.2491 Phosphate + 0.184899 PPi + 0.00793966 Dimethylbenzimidazole + 0.00793966 Cobinamide + Biomass + 0.00793966 apo-ACP + 0.00722423 Peptidoglycan polymer (n-1 subunits)  (cytosol)

14. Teichoic acid (glucose substituted) export (rxn10195_c), EC 3.6.3.40
   Prenol-45n teichoic acid-glucose substituted + Peptidoglycan polymer (n-1 subunits) ⇌ H+ + Undecaprenylphosphate + glycerol teichoic acid (n=45), linked, glucose substituted  (cytosol)
   Genes: (1046599_._3_._peg_._1274 or 1046599_._3_._peg_._1738) and 1046599_._3_._peg_._1736

15. Teichoic acid (unsubstituted) export (rxn10194_c), EC 3.6.3.40
   Prenol-45n teichoic acid + Peptidoglycan polymer (n-1 subunits) ⇌ H+ + Undecaprenylphosphate + glycerol teichoic acid (n=45), linked, unsubstituted  (cytosol)
   Genes: (1046599_._3_._peg_._1274 or 1046599_._3_._peg_._1738) and 1046599_._3_._peg_._1736

16. Teichoic acid (D-alanine substituted) export (rxn10196_c), EC 3.6.3.40
   Prenol-45n teichoic acid-alanine substituted + Peptidoglycan polymer (n-1 subunits) ⇌ H+ + Undecaprenylphosphate + glycerol teichoic acid (n=45), linked, D-ala substituted  (cytosol)
   Genes: (1046599_._3_._peg_._1274 or 1046599_._3_._peg_._1738) and 1046599_._3_._peg_._1736

17. Peptidoglycan subunit synthesis (rxn10199_c)
   Undecaprenyl-diphospho-N-acetylmuramoyl--N-acetylglucosamine-L-ala-D-glu-meso-2-6-diaminopimeloyl-D-ala-D-ala + Peptidoglycan polymer (n-1 subunits) ⇌ Bactoprenyl diphosphate + Peptidoglycan polymer (n subunits)  (cytosol)
   Genes: 1046599_._3_._peg_._80 or 1046599_._3_._peg_._932

18. methionyl aminopeptidase (rxn12644_c)
   H2O + ala-L-Thr-L ⇌ L-Alanine + L-Threonine  (cytosol)
   Genes: (1046599_._3_._peg_._1086 or 1046599_._3_._peg_._673) or (1046599_._3_._peg_._122 or 1046599_._3_._peg_._123)

19. aminopeptidase (rxn12639_c), EC 3.4.13.18
   H2O + Ala-Gln ⇌ L-Alanine + L-Glutamine  (cytosol)
   Genes: (1046599_._3_._peg_._1086 or 1046599_._3_._peg_._673) or (1046599_._3_._peg_._122 or 1046599_._3_._peg_._123)

20. aminopeptidase (rxn12633_c), EC 3.4.13.18
   H2O + ala-L-asp-L ⇌ L-Alanine + L-Aspartate  (cytosol)
   Genes: (1046599_._3_._peg_._1086 or 1046599_._3_._peg_._673) or (1046599_._3_._peg_._122 or 1046599_._3_._peg_._123)

21. aminopeptidase (rxn12642_c), EC 3.4.13.18
   H2O + Ala-His ⇌ L-Alanine + L-Histidine  (cytosol)
   Genes: (1046599_._3_._peg_._1086 or 1046599_._3_._peg_._673) or (1046599_._3_._peg_._122 or 1046599_._3_._peg_._123)

22. methionyl aminopeptidase (rxn12636_c)
   H2O + H+ + met-L-ala-L ⇌ L-Alanine + L-Methionine  (cytosol)
   Genes: (1046599_._3_._peg_._1086 or 1046599_._3_._peg_._673) or (1046599_._3_._peg_._122 or 1046599_._3_._peg_._123)

23. aminopeptidase (rxn12635_c), EC 3.4.13.18
   H2O + Gly-Met ⇌ Glycine + L-Methionine  (cytosol)
   Genes: (1046599_._3_._peg_._1086 or 1046599_._3_._peg_._673) or (1046599_._3_._peg_._122 or 1046599_._3_._peg_._123)

24. Gly-Leu aminopeptidase (rxn12845_c), EC 3.4.11.2
   H2O + Gly-Leu ⇌ Glycine + L-Leucine  (cytosol)
   Genes: (1046599_._3_._peg_._1086 or 1046599_._3_._peg_._673) or (1046599_._3_._peg_._122 or 1046599_._3_._peg_._123)

25. Glycodeoxycholate amidohydrolase (rxn03094_c), EC 3.5.1.24
   H2O + Glycodeoxycholate ⇌ Glycine + Deoxycholate  (cytosol)
   Genes: 1046599_._3_._peg_._1027 or 1046599_._3_._peg_._780

26. methionyl aminopeptidase (rxn12645_c)
   H2O + gly-asn-L ⇌ Glycine + L-Asparagine  (cytosol)
   Genes: (1046599_._3_._peg_._1086 or 1046599_._3_._peg_._673) or (1046599_._3_._peg_._122 or 1046599_._3_._peg_._123)

27. Taurodeoxycholate amidohydrolase (rxn03095_c), EC 3.5.1.24
   H2O + Taurodeoxycholate ⇌ Taurine + Deoxycholate  (cytosol)
   Genes: 1046599_._3_._peg_._1027 or 1046599_._3_._peg_._780

28. thiazole phosphate synthesis (rxn09310_c)
   ATP + L-Tyrosine + L-Cysteine + 1-deoxy-D-xylulose5-phosphate → H2O + CO2 + PPi + AMP + L-Alanine + 2 H+ + 4-Methyl-5--2-phosphoethyl-thiazole + 4-Hydroxy-benzylalcohol  (cytosol)
   Genes: 1046599_._3_._peg_._232 or 1046599_._3_._peg_._233

29. O-Acylcarnitine acylhydrolase (rxn06062_c), EC 3.1.1.28
   H2O + O-Acylcarnitine ⇌ Carboxylic acid + H+ + Carnitine  (cytosol)
   Genes: 1046599_._3_._peg_._1859

30. Acyl-CoA hydrolase (rxn05824_c), EC 3.1.2.18, 3.1.2.19, 3.1.2.20
   H2O + Acyl-CoA ⇌ CoA + Carboxylic acid + 2 H+  (cytosol)
   Genes: 1046599_._3_._peg_._506

31. isohexadecanoyl-lipoteichoic acid synthesis (n=24), linked, unsubstituted (rxn10297_c), EC 2.7.8.12
   24 CDPglycerol + Diglucosyl-1,2 diisohexadecanoylglycerol ⇌ 24 CMP + 24 H+ + Isohexadecanoyllipoteichoic acid (n=24), linked, unsubstituted  (cytosol)
   Genes: 1046599_._3_._peg_._1275

32. (S,S)-Butane-2,3-diol:NAD+ oxidoreductase (rxn02632_c)
   NAD + (S,S)-2,3-Butanediol ⇌ NADH + H+ + (S)-Acetoin  (cytosol)
   Genes: 1046599_._3_._peg_._1387

33. DNA replication (rxn13783_c)
   → DNA replication  (cytosol)
   Genes: (1046599_._3_._peg_._1758 or 1046599_._3_._peg_._2) and (1046599_._3_._peg_._40 or 1046599_._3_._peg_._41) and (1046599_._3_._peg_._865 or 1046599_._3_._peg_._866) and 1046599_._3_._peg_._1030 and 1046599_._3_._peg_._1433 and 1046599_._3_._peg_._1439 and 1046599_._3_._peg_._18 and 1046599_._3_._peg_._2252 and 1046599_._3_._peg_._33 and 1046599_._3_._peg_._39 and 1046599_._3_._peg_._613 and 1046599_._3_._peg_._615 and 1046599_._3_._peg_._616 and 1046599_._3_._peg_._619 and 1046599_._3_._peg_._620 and 1046599_._3_._peg_._8 and 1046599_._3_._peg_._848 and 1046599_._3_._peg_._9 and 1046599_._3_._peg_._911

34. O-Succinylbenzoyl-CoA 1,4-dihydroxy-2-naphthoate-lyase (rxn02898_c), EC 4.1.3.36
   Succinylbenzoyl-CoA → CoA + 1-4-Dihydroxy-2-naphthoate  (cytosol)
   Genes: 1046599_._3_._peg_._1829

35. ATP:D-ribose-5-phosphate 1-phosphotransferase (rxn00771_c), EC 2.7.1.18
   ATP + H+ + ribose-5-phosphate ⇌ ADP + Ribose 1,5-bisphosphate  (cytosol)
   Genes: 1046599_._3_._peg_._2066

36. isohexadecanoyl-phosphatidate cytidylyltransferase (rxn10225_c), EC 2.7.7.41
   CTP + 1,2-diisohexadecanoyl-sn-glycerol 3-phosphate ⇌ PPi + H+ + CDP-1,2-diisohexadecanoylglycerol  (cytosol)
   Genes: 1046599_._3_._peg_._836

37. isohexadecanoyl-CDPdiacylglycerol:sn-glycerol-3-phosphate 3-phosphatidyltransferase (rxn10264_c), EC 2.7.8.5
   Glycerol-3-phosphate + CDP-1,2-diisohexadecanoylglycerol ⇌ CMP + Diisohexadecanoylphosphatidylglycerophosphate  (cytosol)
   Genes: 1046599_._3_._peg_._1871

38. rxn03463 (rxn03463_c), EC 2.4.99.8
   CMP-N-acetylneuraminate + GT1a ⇌ CMP + H+ + GQ1  (cytosol)
   Genes: 1046599_._3_._peg_._115

39. Lactose galactohydrolase (rxn00816_c), EC 3.2.1.108, 3.2.1.23
   H2O + LACT ⇌ D-Glucose + Galactose  (cytosol)
   Genes: (1046599_._3_._peg_._609 or 1046599_._3_._peg_._610) or (1046599_._3_._peg_._609 or 1046599_._3_._peg_._610)

40. Maltodextrin glucosidase (maltopentaose) (rxn08934_c)
   H2O + Maltopentaose ⇌ D-Glucose + Maltotetraose  (cytosol)
   Genes: 1046599_._3_._peg_._1777 or 1046599_._3_._peg_._1794 or 1046599_._3_._peg_._1975 or 1046599_._3_._peg_._372

41. Maltodextrin glucosidase (maltohexaose) (rxn08935_c)
   H2O + Maltohexaose ⇌ D-Glucose + Maltopentaose  (cytosol)
   Genes: 1046599_._3_._peg_._1777 or 1046599_._3_._peg_._1794 or 1046599_._3_._peg_._1975 or 1046599_._3_._peg_._372

42. Maltodextrin glucosidase (maltotetraose) (rxn08933_c)
   H2O + Maltotetraose ⇌ D-Glucose + Amylotriose  (cytosol)
   Genes: 1046599_._3_._peg_._1777 or 1046599_._3_._peg_._1794 or 1046599_._3_._peg_._1975 or 1046599_._3_._peg_._372

43. D-glucose aldose-ketose-isomerase (rxn00223_c), EC 5.3.1.5
   D-Glucose ⇌ D-Fructose  (cytosol)
   Genes: 1046599_._3_._peg_._1517

44. ATP:D-fructose 6-phosphotransferase (rxn00547_c), EC 2.7.1.1, 2.7.1.4
   ATP + D-Fructose ⇌ ADP + H+ + D-fructose-6-phosphate  (cytosol)
   Genes: 1046599_._3_._peg_._1976

45. ITP:D-fructose-6-phosphate 1-phosphotransferase (rxn00557_c), EC 2.7.1.11
   ITP + D-fructose-6-phosphate ⇌ H+ + IDP + D-fructose-1,6-bisphosphate  (cytosol)
   Genes: 1046599_._3_._peg_._1327 or 1046599_._3_._peg_._1940 or 1046599_._3_._peg_._941

46. UTP:D-fructose-6-phosphate 1-phosphotransferase (rxn00556_c), EC 2.7.1.11
   UTP + D-fructose-6-phosphate ⇌ UDP + H+ + D-fructose-1,6-bisphosphate  (cytosol)
   Genes: 1046599_._3_._peg_._1327 or 1046599_._3_._peg_._1940 or 1046599_._3_._peg_._941

47. ADP:D-fructose-6-phosphate 1-phosphotransferase (rxn04043_c), EC 2.7.1.146
   ADP + D-fructose-6-phosphate ⇌ AMP + 2 H+ + D-fructose-1,6-bisphosphate  (cytosol)
   Genes: 1046599_._3_._peg_._1385

48. CTP:D-fructose-6-phosphate 1-phosphotransferase (rxn00554_c), EC 2.7.1.11
   CTP + D-fructose-6-phosphate ⇌ H+ + CDP + D-fructose-1,6-bisphosphate  (cytosol)
   Genes: 1046599_._3_._peg_._1327 or 1046599_._3_._peg_._1940 or 1046599_._3_._peg_._941

49. D-mannose-6-phosphate aldose-ketose-isomerase (rxn00559_c), EC 5.3.1.8
   D-mannose-6-phosphate ⇌ D-fructose-6-phosphate  (cytosol)
   Genes: 1046599_._3_._peg_._2068

50. D-glucose-6-phosphate aldose-ketose-isomerase (rxn00558_c), EC 5.3.1.9
   D-glucose-6-phosphate ⇌ D-fructose-6-phosphate  (cytosol)
   Genes: 1046599_._3_._peg_._1517

51. Maltodextrin glucosidase (maltoheptaose) (rxn08936_c)
   H2O + Maltoheptaose ⇌ D-Glucose + Maltohexaose  (cytosol)
   Genes: 1046599_._3_._peg_._1777 or 1046599_._3_._peg_._1794 or 1046599_._3_._peg_._1975 or 1046599_._3_._peg_._372

52. Gal-beta1->3GalNAc-beta1->4Gal-beta1->4Glc-beta1->1'Cer galactohydrolase (rxn03462_c), EC 3.2.1.23
   H2O + GA1 ⇌ Galactose + GA2  (cytosol)
   Genes: 1046599_._3_._peg_._609 or 1046599_._3_._peg_._610

53. ATP:nucleoside-phosphate phosphotransferase (rxn05814_c), EC 2.7.4.4
   ATP + Nucleoside phosphate ⇌ ADP + NDP  (cytosol)
   Genes: 1046599_._3_._peg_._870

54. L-Serine hydro-lyase (adding homocysteine) (rxn00953_c), EC 4.2.1.22
   L-Serine + Homocysteine ⇌ H2O + Cystathionine  (cytosol)
   Genes: 1046599_._3_._peg_._509 or 1046599_._3_._peg_._509

55. CDP-diacylglycerol synthetase (n-C14:1) (rxn08308_c), EC 2.7.7.41
   CTP + 1,2-ditetradec-7-enoyl-sn-glycerol 3-phosphate ⇌ PPi + H+ + CDP-1,2-ditetradec-7-enoylglycerol  (cytosol)
   Genes: 1046599_._3_._peg_._836

56. Phosphatidylglycerol synthase (n-C14:1) (rxn09110_c), EC 2.7.8.5
   Glycerol-3-phosphate + CDP-1,2-ditetradec-7-enoylglycerol ⇌ CMP + Phosphatidylglycerophosphate ditetradec-7-enoyl  (cytosol)
   Genes: 1046599_._3_._peg_._1871

57. Glycerophosphodiester phosphodiesterase (Glycerophosphoglycerol) (rxn08669_c), EC 3.1.4.46
   H2O + Glycerophosphoglycerol ⇌ H+ + Glycerol-3-phosphate + Glycerol  (cytosol)
   Genes: 1046599_._3_._peg_._1762

58. isopentadecanoyl-CDPdiacylglycerol:sn-glycerol-3-phosphate 3-phosphatidyltransferase (rxn10262_c), EC 2.7.8.5
   Glycerol-3-phosphate + CDP-1,2-diisopentadecanoylglycerol ⇌ CMP + Diisopentadecanoylphosphatidylglycerophosphate  (cytosol)
   Genes: 1046599_._3_._peg_._1871

59. anteisopentadecanoyl-CDPdiacylglycerol:sn-glycerol-3-phosphate 3-phosphatidyltransferase (rxn10263_c), EC 2.7.8.5
   Glycerol-3-phosphate + CDP-1,2-dianteisopentadecanoylglycerol ⇌ CMP + Dianteisopentadecanoylphosphatidylglycerophosphate  (cytosol)
   Genes: 1046599_._3_._peg_._1871

60. Phosphatidylglycerol synthase (n-C16:0) (rxn09111_c), EC 2.7.8.5
   Glycerol-3-phosphate + CDP-1,2-dihexadecanoylglycerol ⇌ CMP + Phosphatidylglycerophosphate dihexadecanoyl  (cytosol)
   Genes: 1046599_._3_._peg_._1871

61. Phosphatidylglycerol synthase (n-C18:1) (rxn09114_c), EC 2.7.8.5
   Glycerol-3-phosphate + CDP-1,2-dioctadec-11-enoylglycerol ⇌ CMP + Phosphatidylglycerophosphate dioctadec-11-enoyl  (cytosol)
   Genes: 1046599_._3_._peg_._1871

62. glycerol-3-phosphate dehydrogenase (menaquinone-8) (rxn08557_c), EC 1.1.99.5
   Glycerol-3-phosphate + Menaquinone 8 → Glycerone-phosphate + Menaquinol 8  (cytosol)
   Genes: 1046599_._3_._peg_._473

63. Phosphatidylglycerol synthase (n-C18:0) (rxn09113_c), EC 2.7.8.5
   Glycerol-3-phosphate + CDP-1,2-dioctadecanoylglycerol ⇌ CMP + Phosphatidylglycerophosphate dioctadecanoyl  (cytosol)
   Genes: 1046599_._3_._peg_._1871

64. anteisoheptadecanoyl-CDPdiacylglycerol:sn-glycerol-3-phosphate 3-phosphatidyltransferase (rxn10260_c), EC 2.7.8.5
   Glycerol-3-phosphate + CDP-1,2-dianteisoheptadecanoylglycerol ⇌ CMP + Dianteisoheptadecanoylphosphatidylglycerophosphate  (cytosol)
   Genes: 1046599_._3_._peg_._1871

65. anteisoheptadecanoyl-Phosphatidylglycerophosphate phosphohydrolase (rxn10266_c), EC 3.1.3.27
   H2O + Dianteisoheptadecanoylphosphatidylglycerophosphate → Phosphate + H+ + Dianteisoheptadecanoylphosphatidylglycerol  (cytosol)

66. anteisoheptadecanoyl-cardiolipin synthase (rxn10338_c)
   2 Dianteisoheptadecanoylphosphatidylglycerol → Glycerol + Anteisoheptadecanoylcardiolipin (B. subtilis)  (cytosol)

67. Phosphatidylglycerol synthase (n-C14:0) (rxn09109_c), EC 2.7.8.5
   Glycerol-3-phosphate + CDP-1,2-ditetradecanoylglycerol ⇌ CMP + Phosphatidylglycerophosphate ditetradecanoyl  (cytosol)
   Genes: 1046599_._3_._peg_._1871

68. isoheptadecanoyl-CDPdiacylglycerol:sn-glycerol-3-phosphate 3-phosphatidyltransferase (rxn10259_c), EC 2.7.8.5
   Glycerol-3-phosphate + CDP-1,2-diisoheptadecanoylglycerol ⇌ CMP + Diisoheptadecanoylphosphatidylglycerophosphate  (cytosol)
   Genes: 1046599_._3_._peg_._1871

69. isoheptadecanoyl-Phosphatidylglycerophosphate phosphohydrolase (rxn10265_c), EC 3.1.3.27
   H2O + Diisoheptadecanoylphosphatidylglycerophosphate → Phosphate + H+ + Diisoheptadecanoylphosphatidylglycerol  (cytosol)

70. isoheptadecanoyl-cardiolipin synthase (rxn10337_c)
   2 Diisoheptadecanoylphosphatidylglycerol → Glycerol + Isoheptadecanoylcardiolipin (B. subtilis)  (cytosol)

71. isotetradecanoyl-CDPdiacylglycerol:sn-glycerol-3-phosphate 3-phosphatidyltransferase (rxn10261_c), EC 2.7.8.5
   Glycerol-3-phosphate + CDP-1,2-diisotetradecanoylglycerol ⇌ CMP + Diisotetradecanoylphosphatidylglycerophosphate  (cytosol)
   Genes: 1046599_._3_._peg_._1871

72. Phosphatidylglycerol synthase (n-C12:0) (rxn09108_c), EC 2.7.8.5
   Glycerol-3-phosphate + CDP-1,2-didodecanoylglycerol ⇌ CMP + Phosphatidylglycerophosphate didodecanoyl  (cytosol)
   Genes: 1046599_._3_._peg_._1871

73. Phosphatidylglycerol synthase (n-C16:1) (rxn09112_c), EC 2.7.8.5
   Glycerol-3-phosphate + CDP-1,2-dihexadec-9-enoylglycerol ⇌ CMP + Phosphatidylglycerophosphate dihexadec-9-enoyl  (cytosol)
   Genes: 1046599_._3_._peg_._1871

74. Lysophospholipase L2 (2-acylglycerophosphotidate, n-C18:0) (rxn08822_c), EC 3.1.1.5
   2 H+ + Glycerol-3-phosphate + ocdca → H2O + 2-octadecanoyl-sn-glycerol 3-phosphate  (cytosol)

75. Phospholipase A1 (phosphatidate, n-C18:0) (periplasm) (rxn09128_c), EC 3.1.1.32
   H+ + ocdca + 2-octadecanoyl-sn-glycerol 3-phosphate → H2O + 1,2-dioctadecanoyl-sn-glycerol 3-phosphate  (cytosol)

76. CDP-diacylglycerol synthetase (n-C18:0) (rxn08311_c), EC 2.7.7.41
   CTP + 1,2-dioctadecanoyl-sn-glycerol 3-phosphate ⇌ PPi + H+ + CDP-1,2-dioctadecanoylglycerol  (cytosol)
   Genes: 1046599_._3_._peg_._836

77. Phosphatidate phosphatase (n-C18:0) (rxn09067_c), EC 3.1.3.4
   H2O + 1,2-dioctadecanoyl-sn-glycerol 3-phosphate → Phosphate + H+ + 1,2-Diacyl-sn-glycerol dioctadecanoyl  (cytosol)

78. stearoyl-UDP-glucosyltransferase (monoglucosyl) (rxn10282_c)
   UDP-glucose + 1,2-Diacyl-sn-glycerol dioctadecanoyl → UDP + Monoglucosyl-1,2 distearoylglycerol  (cytosol)

79. stearoyl-UDP-glucosyltransferase (diglucosyl) (rxn10273_c)
   UDP-glucose + Monoglucosyl-1,2 distearoylglycerol → UDP + Diglucosyl-1,2 distearoylglycerol  (cytosol)

80. stearoyl-lipoteichoic acid synthesis (n=24), linked, unsubstituted (rxn10291_c), EC 2.7.8.12
   24 CDPglycerol + Diglucosyl-1,2 distearoylglycerol ⇌ 24 CMP + 24 H+ + Stearoyllipoteichoic acid (n=24), linked, unsubstituted  (cytosol)
   Genes: 1046599_._3_._peg_._1275

81. stearoyl-lipoteichoic acid synthesis (n=24), linked, N-acetylglucosamine substituted (rxn10309_c), EC 2.7.8.-
   24 UDP-N-acetylglucosamine + Stearoyllipoteichoic acid (n=24), linked, unsubstituted → 24 UDP + Stearoyllipoteichoic acid (n=24), linked, N-acetyl-D-glucosamine  (cytosol)

82. stearoyl-lipoteichoic acid synthesis (n=24), linked, glucose substituted (rxn10300_c), EC 2.4.1.52
   24 UDP-glucose + Stearoyllipoteichoic acid (n=24), linked, unsubstituted → 24 UDP + Stearoyllipoteichoic acid (n=24), linked, glucose substituted  (cytosol)

83. stearoyl-lipoteichoic acid synthesis (n=24), unlinked, D-alanine substituted (rxn10318_c)
   24 ATP + 24 D-Alanine + Stearoyllipoteichoic acid (n=24), linked, unsubstituted → 24 PPi + 24 AMP + 48 H+ + Stearoyllipoteichoic acid (n=24), linked, D-alanine substituted  (cytosol)

84. anteisoheptadecanoyl-glycerol-3-phosphate O-acyltransferase (rxn10206_c), EC 2.3.1.15
   Glycerol-3-phosphate + fa12coa → CoA + 1-anteisoheptadecanoyl-sn-glycerol 3-phosphate  (cytosol)

85. anteisoheptadecanoyl-1-acylglycerol-3-phosphate O-acyltransferase (rxn10215_c), EC 2.3.1.51
   fa12coa + 1-anteisoheptadecanoyl-sn-glycerol 3-phosphate → CoA + H+ + 1,2-dianteisoheptadecanoyl-sn-glycerol 3-phosphate  (cytosol)

86. anteisoheptadecanoyl-phosphatidate cytidylyltransferase (rxn10221_c), EC 2.7.7.41
   CTP + 1,2-dianteisoheptadecanoyl-sn-glycerol 3-phosphate ⇌ PPi + H+ + CDP-1,2-dianteisoheptadecanoylglycerol  (cytosol)
   Genes: 1046599_._3_._peg_._836

87. anteisoheptadecanoyl-CDPdiacylglycerol-serine O-phosphatidyltransferase (rxn10227_c), EC 2.7.8.8
   L-Serine + CDP-1,2-dianteisoheptadecanoylglycerol → CMP + 2 H+ + Dianteisoheptadecanoylphosphatidylserine  (cytosol)

88. anteisoheptadecanoyl-phosphatidylserine decarboxylase (rxn10233_c), EC 4.1.1.65
   2 H+ + Dianteisoheptadecanoylphosphatidylserine → CO2 + Dianteisoheptadecanoylphosphatidylethanolamine  (cytosol)

89. anteisoheptadecanoyl-Diacylglycerol kinase (rxn10254_c), EC 2.7.1.107
   ADP + 1,2-dianteisoheptadecanoyl-sn-glycerol 3-phosphate → ATP + 1,2-Dianteisoheptadecanoyl-sn-glycerol  (cytosol)

90. anteisoheptadecanoyl-UDP-glucosyltransferase (monoglucosyl) (rxn10284_c)
   UDP-glucose + 1,2-Dianteisoheptadecanoyl-sn-glycerol → UDP + Monoglucosyl-1,2 dianteisoheptadecanoylglycerol  (cytosol)

91. anteisoheptadecanoyl-UDP-glucosyltransferase (diglucosyl) (rxn10275_c)
   UDP-glucose + Monoglucosyl-1,2 dianteisoheptadecanoylglycerol → UDP + Diglucosyl-1,2 dianteisoheptadecanoylglycerol  (cytosol)

92. anteisoheptadecanoyl-lipoteichoic acid synthesis (n=24), linked, unsubstituted (rxn10293_c), EC 2.7.8.12
   24 CDPglycerol + Diglucosyl-1,2 dianteisoheptadecanoylglycerol ⇌ 24 CMP + 24 H+ + Anteisoheptadecanoyllipoteichoic acid (n=24), linked, unsubstituted  (cytosol)
   Genes: 1046599_._3_._peg_._1275

93. anteisoheptadecanoyl-lipoteichoic acid synthesis (n=24), unlinked, D-alanine substituted (rxn10320_c)
   24 ATP + 24 D-Alanine + Anteisoheptadecanoyllipoteichoic acid (n=24), linked, unsubstituted → 24 PPi + 24 AMP + 48 H+ + Anteisoheptadecanoyllipoteichoic acid (n=24), linked, D-alanine substituted  (cytosol)

94. anteisoheptadecanoyl-lipoteichoic acid synthesis (n=24), linked, glucose substituted (rxn10302_c), EC 2.4.1.52
   24 UDP-glucose + Anteisoheptadecanoyllipoteichoic acid (n=24), linked, unsubstituted → 24 UDP + Anteisoheptadecanoyllipoteichoic acid (n=24), linked, glucose substituted  (cytosol)

95. anteisoheptadecanoyl-lipoteichoic acid synthesis (n=24), linked, N-acetylglucosamine substituted (rxn10311_c), EC 2.7.8.-
   24 UDP-N-acetylglucosamine + Anteisoheptadecanoyllipoteichoic acid (n=24), linked, unsubstituted → 24 UDP + Anteisoheptadecanoyllipoteichoic acid (n=24), linked, N-acetyl-D-glucosamine  (cytosol)

96. isoheptadecanoyl-glycerol-3-phosphate O-acyltransferase (rxn10205_c), EC 2.3.1.15
   Glycerol-3-phosphate + fa11coa → CoA + 1-isoheptadecanoyl-sn-glycerol 3-phosphate  (cytosol)

97. isoheptadecanoyl-1-acylglycerol-3-phosphate O-acyltransferase (rxn10214_c), EC 2.3.1.51
   fa11coa + 1-isoheptadecanoyl-sn-glycerol 3-phosphate → CoA + H+ + 1,2-diisoheptadecanoyl-sn-glycerol 3-phosphate  (cytosol)

98. isoheptadecanoyl-phosphatidate cytidylyltransferase (rxn10220_c), EC 2.7.7.41
   CTP + 1,2-diisoheptadecanoyl-sn-glycerol 3-phosphate ⇌ PPi + H+ + CDP-1,2-diisoheptadecanoylglycerol  (cytosol)
   Genes: 1046599_._3_._peg_._836

99. isoheptadecanoyl-CDPdiacylglycerol-serine O-phosphatidyltransferase (rxn10226_c), EC 2.7.8.8
   L-Serine + CDP-1,2-diisoheptadecanoylglycerol → CMP + 2 H+ + Diisoheptadecanoylphosphatidylserine  (cytosol)

100. isoheptadecanoyl-phosphatidylserine decarboxylase (rxn10232_c), EC 4.1.1.65
   2 H+ + Diisoheptadecanoylphosphatidylserine → CO2 + Diisoheptadecanoylphosphatidylethanolamine  (cytosol)

101. isoheptadecanoyl-Diacylglycerol kinase (rxn10253_c), EC 2.7.1.107
   ADP + 1,2-diisoheptadecanoyl-sn-glycerol 3-phosphate → ATP + 1,2-Diisoheptadecanoyl-sn-glycerol  (cytosol)

102. isoheptadecanoyl-UDP-glucosyltransferase (monoglucosyl) (rxn10283_c)
   UDP-glucose + 1,2-Diisoheptadecanoyl-sn-glycerol → UDP + Monoglucosyl-1,2 diisoheptadecanoylglycerol  (cytosol)

103. isoheptadecanoyl-UDP-glucosyltransferase (diglucosyl) (rxn10274_c)
   UDP-glucose + Monoglucosyl-1,2 diisoheptadecanoylglycerol → UDP + Diglucosyl-1,2 diisoheptadecanoylglycerol  (cytosol)

104. isoheptadecanoyl-lipoteichoic acid synthesis (n=24), linked, unsubstituted (rxn10292_c), EC 2.7.8.12
   24 CDPglycerol + Diglucosyl-1,2 diisoheptadecanoylglycerol ⇌ 24 CMP + 24 H+ + Isoheptadecanoyllipoteichoic acid (n=24), linked, unsubstituted  (cytosol)
   Genes: 1046599_._3_._peg_._1275

105. isoheptadecanoyl-lipoteichoic acid synthesis (n=24), linked, glucose substituted (rxn10301_c), EC 2.4.1.52
   24 UDP-glucose + Isoheptadecanoyllipoteichoic acid (n=24), linked, unsubstituted → 24 UDP + Isoheptadecanoyllipoteichoic acid (n=24), linked, glucose substituted  (cytosol)

106. isoheptadecanoyl-lipoteichoic acid synthesis (n=24), unlinked, D-alanine substituted (rxn10319_c)
   24 ATP + 24 D-Alanine + Isoheptadecanoyllipoteichoic acid (n=24), linked, unsubstituted → 24 PPi + 24 AMP + 48 H+ + Isoheptadecanoyllipoteichoic acid (n=24), linked, D-alanine substituted  (cytosol)

107. isoheptadecanoyl-lipoteichoic acid synthesis (n=24), linked, N-acetylglucosamine substituted (rxn10310_c), EC 2.7.8.-
   24 UDP-N-acetylglucosamine + Isoheptadecanoyllipoteichoic acid (n=24), linked, unsubstituted → 24 UDP + Isoheptadecanoyllipoteichoic acid (n=24), linked, N-acetyl-D-glucosamine  (cytosol)

108. NADH dehydrogenase (menaquinone-8 & 0 protons) (rxn08971_c), EC 1.6.5.3
   NADH + H+ + Menaquinone 8 → NAD + Menaquinol 8  (cytosol)
   Genes: 1046599_._3_._peg_._1955

109. quinone reductase (rxn08976_c), EC 1.6.5.2, 1.6.5.3
   NADH + H+ + 2-Demethylmenaquinone 8 → NAD + 2-Demethylmenaquinol 8  (cytosol)
   Genes: 1046599_._3_._peg_._1955

110. Spermidine acetyltransferase (N8) (rxn09265_c), EC 2.3.1.57
   Acetyl-CoA + Spermidine → CoA + H+ + N8-Acetylspermidine  (cytosol)
   Genes: 1046599_._3_._peg_._338

111. rxn03185 (rxn03185_c), EC 2.4.99.8
   CMP-N-acetylneuraminate + GD1a ⇌ CMP + H+ + GT1b  (cytosol)
   Genes: 1046599_._3_._peg_._115

112. rxn02687 (rxn02687_c), EC 1.1.1.379, 1.2.1.-
   NAD + (R)-Mandelate ⇌ NADH + H+ + Benzoylformate  (cytosol)
   Genes: 1046599_._3_._peg_._203

113. ATP:sedoheptulose 1-phosphotransferase (rxn02703_c), EC 2.7.1.3
   ATP + Volemulose ⇌ ADP + Sedoheptulose 1-phosphate  (cytosol)
   Genes: 1046599_._3_._peg_._1636 or 1046599_._3_._peg_._1637

114. reduced-riboflavin:NAD+ oxidoreductase (rxn08521_c), EC 1.5.1.30, 1.5.1.41
   NADH + 2 H+ + Riboflavin ⇌ NAD + Reduced riboflavin  (cytosol)
   Genes: 1046599_._3_._peg_._118 or 1046599_._3_._peg_._1826

115. 2-Acetolactate carboxy-lyase (rxn02113_c), EC 4.1.1.5
   H+ + ALCTT → CO2 + ACTN  (cytosol)
   Genes: 1046599_._3_._peg_._2091

116. methionyl aminopeptidase (rxn12638_c)
   H2O + gly-pro-L → Glycine + L-Proline  (cytosol)
   Genes: (1046599_._3_._peg_._1086 or 1046599_._3_._peg_._673) or (1046599_._3_._peg_._122 or 1046599_._3_._peg_._123)

117. isotetradecanoyl-phosphatidate cytidylyltransferase (rxn10222_c), EC 2.7.7.41
   CTP + 1,2-diisotetradecanoyl-sn-glycerol 3-phosphate ⇌ PPi + H+ + CDP-1,2-diisotetradecanoylglycerol  (cytosol)
   Genes: 1046599_._3_._peg_._836

118. lactate oxidation (rxn08792_c), EC 1.1.2.3
   L-Lactate + Ubiquinone-8 → Pyruvate + Ubiquinol-8  (cytosol)
   Genes: 1046599_._3_._peg_._2105 or 1046599_._3_._peg_._377

119. 2-Acetolactate pyruvate-lyase (carboxylating) (rxn02185_c), EC 2.2.1.6
   TPP + ALCTT ⇌ Pyruvate + 2-Hydroxyethyl-ThPP  (cytosol)
   Genes: 1046599_._3_._peg_._2090

120. Biuret amidohydrolase (rxn03848_c), EC 3.5.1.84
   H2O + H+ + Biuret ⇌ CO2 + NH3 + Urea  (cytosol)
   Genes: 1046599_._3_._peg_._222

121. 14-methyl-trans-pentadec-2-enoyl-ACP:NAD+ oxidoreductase (A-specific) (rxn05450_c), EC 1.3.1.0
   NADH + H+ + 14-methyl-trans-pentadec-2-enoyl-ACP → NAD + 14-methyl-pentadecanoyl-ACP  (cytosol)
   Genes: 1046599_._3_._peg_._1895

122. N-Methyl-2-oxoglutaramate methylamidohydrolase (rxn01161_c), EC 3.5.1.36
   H2O + N-Methyl-2-oxoglutaramate ⇌ 2-Oxoglutarate + Methanamine  (cytosol)
   Genes: 1046599_._3_._peg_._1179

123. 2-oxoglutarate:[dihydrolipoyllysine-residue succinyltransferase]-lipoyllysine 2-oxidoreductase (decarboxylating, acceptor-succinylating) (rxn01243_c), EC 1.2.4.2
   2-Oxoglutarate + H+ + Lipoamide ⇌ CO2 + S-Succinyldihydrolipoamide  (cytosol)
   Genes: 1046599_._3_._peg_._817

124. N-Methylhexanamide amidohydrolase (rxn02584_c), EC 3.5.1.39
   H2O + N-Methylhexanamide ⇌ Methanamine + Hexanoate  (cytosol)
   Genes: 1046599_._3_._peg_._1872